Transport, extracellular in Staphylococcus aureus M0780 (part 1 of 2)
Subsystem of AGORA2 Staphylococcus aureus M0780, a genome-scale metabolic model of Staphylococcus aureus M0780, version 2.01. It holds 190 reactions and 147 genes.

reaction | equation | compartment | EC | gene rule | PMID
2OBUTt2r: 2-Oxobutanoate transport via proton symport, reversible | 2-Oxobutanoate [extracellular space] + proton [extracellular space] <-> 2-Oxobutanoate [cytosol] + proton [cytosol] | several | - | - | -
ACALDt: Acetaldehyde Reversible Transport | Acetaldehyde [extracellular space] <-> Acetaldehyde [cytosol] | several | - | - | -
ACGApts: N-Acetyl-D-glucosamine transport via PEP:Pyr PTS | N-acetyl-D-glucosamine [extracellular space] + Phosphoenolpyruvate [cytosol] -> N-acetyl-D-glucosamine 6-phosphate(2-) [cytosol] + Pyruvate [cytosol] | several | 2.7.1.69 | (U3G_RS11965 or U3G_RS05100) and (U3G_RS05100 or U3G_RS11965) and U3G_RS08830 and unknown gene | -
ACNAMabc: N-acetylneuraminic acid uptake via ABC transporter | N-acetylneuraminate [extracellular space] + ATP [cytosol] + Water [cytosol] -> N-acetylneuraminate [cytosol] + ADP [cytosol] + proton [cytosol] + hydrogenphosphate [cytosol] | several | - | - | -
ACTNdiff: R acetoin diffusion | (R)-Acetoin [extracellular space] <-> (R)-Acetoin [cytosol] | several | - | - | -
ACtr: acetate transporter | Acetate [extracellular space] <-> Acetate [cytosol] | several | - | - | -
ADNCNT3tc: Adenosine Transport Cnt3 | Adenosine [extracellular space] + proton [extracellular space] <-> Adenosine [cytosol] + proton [cytosol] | several | - | U3G_RS06295 | -
AKGt2r: 2-oxoglutarate reversible transport via symport | 2-Oxoglutarate [extracellular space] + proton [extracellular space] <-> 2-Oxoglutarate [cytosol] + proton [cytosol] | several | - | U3G_RS17120 | -
ALAASPabc: L-alanyl-L-aspartate transport via ABC system | L-alanyl-L-aspartate [extracellular space] + ATP [cytosol] + Water [cytosol] -> ADP [cytosol] + L-alanyl-L-aspartate [cytosol] + proton [cytosol] + hydrogenphosphate [cytosol] | several | - | (U3G_RS08365 or U3G_RS08385) or (U3G_RS08395 or U3G_RS08355) or (U3G_RS08380 or U3G_RS08360) or U3G_RS16000 or (U3G_RS08375 or U3G_RS04960 or U3G_RS08370) | -
ALAGLNabc: L-alanyl-L-glutamine transport via ABC system | L-alanyl-L-glutamine [extracellular space] + ATP [cytosol] + Water [cytosol] -> ADP [cytosol] + L-alanyl-L-glutamine [cytosol] + proton [cytosol] + hydrogenphosphate [cytosol] | several | - | (U3G_RS08385 or U3G_RS08365) or (U3G_RS08355 or U3G_RS08395) or (U3G_RS08360 or U3G_RS08380) or U3G_RS16000 or (U3G_RS08370 or U3G_RS08375 or U3G_RS04960) | -
ALAGLUabc: L-alanyl-L-glutamate transport via ABC system | L-alanyl-L-glutamate [extracellular space] + ATP [cytosol] + Water [cytosol] -> ADP [cytosol] + L-alanyl-L-glutamate [cytosol] + proton [cytosol] + hydrogenphosphate [cytosol] | several | - | (U3G_RS08385 or U3G_RS08365) or (U3G_RS08395 or U3G_RS08355) or (U3G_RS08380 or U3G_RS08360) or U3G_RS16000 or (U3G_RS08375 or U3G_RS04960 or U3G_RS08370) | -
ALAGLYabc: L-alanylglycine transport via ABC system | L-alanylglycine [extracellular space] + ATP [cytosol] + Water [cytosol] -> ADP [cytosol] + L-alanylglycine [cytosol] + proton [cytosol] + hydrogenphosphate [cytosol] | several | - | (U3G_RS08365 or U3G_RS08385) or (U3G_RS08395 or U3G_RS08355) or (U3G_RS08360 or U3G_RS08380) or U3G_RS16000 or (U3G_RS08370 or U3G_RS08375 or U3G_RS04960) | -
ALAHISabc: L-alanyl-L-histidine transport via ABC system | L-alanyl-L-histidine [extracellular space] + ATP [cytosol] + Water [cytosol] -> ADP [cytosol] + L-alanyl-L-histidine [cytosol] + proton [cytosol] + hydrogenphosphate [cytosol] | several | - | (U3G_RS08385 or U3G_RS08365) or (U3G_RS08395 or U3G_RS08355) or (U3G_RS08380 or U3G_RS08360) or U3G_RS16000 or (U3G_RS08375 or U3G_RS04960 or U3G_RS08370) | -
ALALEUabc: L-alanyl-L-leucine transport via ABC system | L-alanyl-L-leucine [extracellular space] + ATP [cytosol] + Water [cytosol] -> ADP [cytosol] + L-alanyl-L-leucine [cytosol] + proton [cytosol] + hydrogenphosphate [cytosol] | several | - | (U3G_RS08385 or U3G_RS08365) or (U3G_RS08355 or U3G_RS08395) or (U3G_RS08380 or U3G_RS08360) or U3G_RS16000 or (U3G_RS08370 or U3G_RS04960 or U3G_RS08375) | -
ALAPAT4te: Transport of Alanine via Pat4 | L-alanine [extracellular space] <-> L-alanine [cytosol] | several | - | 1158697.3.1569.peg or 1158697.3.2347.peg | -
ALATHRabc: L-alanyl-L-threonine transport via ABC system | L-alanyl-L-threonine [extracellular space] + ATP [cytosol] + Water [cytosol] -> ADP [cytosol] + L-alanyl-L-threonine [cytosol] + proton [cytosol] + hydrogenphosphate [cytosol] | several | - | (U3G_RS08385 or U3G_RS08365) or (U3G_RS08355 or U3G_RS08395) or (U3G_RS08380 or U3G_RS08360) or U3G_RS16000 or (U3G_RS04960 or U3G_RS08375 or U3G_RS08370) | -
ALAt2: L-alanine transport in via proton symport | L-alanine [extracellular space] + proton [extracellular space] -> L-alanine [cytosol] + proton [cytosol] | several | - | U3G_RS10185 | -
ALAt4: Alanine-Sodium Symporter | L-alanine [extracellular space] + Sodium [extracellular space] -> L-alanine [cytosol] + Sodium [cytosol] | several | - | U3G_RS08480 | -
ARBTpts: arbutin transport via PEP:Pyr PTS | Arbutin [extracellular space] + Phosphoenolpyruvate [cytosol] -> Arbutin 6-phosphate [cytosol] + Pyruvate [cytosol] | several | - | unknown genes and U3G_RS08830 | -
ARBabc: L-arabinose transport via ABC system | L-arabinose [extracellular space] + ATP [cytosol] + Water [cytosol] -> ADP [cytosol] + L-arabinose [cytosol] + proton [cytosol] + hydrogenphosphate [cytosol] | several | 3.6.3.17 | U3G_RS04845 | -
ARGabc: L-arginine transport via ABC system | L-arginine [extracellular space] + ATP [cytosol] + Water [cytosol] -> ADP [cytosol] + L-arginine [cytosol] + proton [cytosol] + hydrogenphosphate [cytosol] | several | 3.6.3.21 | 1158697.3.1727_30.peg | -
r1667: Y+Lat2 Utilized Transport | L-arginine [extracellular space] + Ornithine [cytosol] <-> L-arginine [cytosol] + Ornithine [extracellular space] | several | - | 1158697.3.1040.peg or 1158697.3.19.peg or 1158697.3.2539.peg | -
ARSENBabc: arsenobetaine transport in via ABC system | Arsenobetaine [extracellular space] + ATP [cytosol] + Water [cytosol] -> ADP [cytosol] + Arsenobetaine [cytosol] + proton [cytosol] + hydrogenphosphate [cytosol] | several | - | U3G_RS07280 and unknown genes | -
ARSENBt2: arsenobetaine transport in via proton symport | Arsenobetaine [extracellular space] + proton [extracellular space] <-> Arsenobetaine [cytosol] + proton [cytosol] | several | - | U3G_RS10150 or U3G_RS14635 | -
ASO3t: arsenite transport via diffusion | arsenite [extracellular space] <-> arsenite [cytosol] | several | - | U3G_RS12190 | -
ASO4t: Arsenate transport via permease | arsenate [extracellular space] <-> arsenate [cytosol] | several | - | U3G_RS12190 | -
ASPt2r: L-aspartate reversible transport via proton symport | L-aspartate [extracellular space] + proton [extracellular space] <-> L-aspartate [cytosol] + proton [cytosol] | several | - | U3G_RS15590 | -
BTNabc: Biotin transport via ABC system | ATP [cytosol] + Biotin [extracellular space] + Water [cytosol] -> ADP [cytosol] + Biotin [cytosol] + proton [cytosol] + hydrogenphosphate [cytosol] | several | - | - | -
BZAMt2r: Benzamide transport via proton symport | Benzamide [extracellular space] + proton [extracellular space] <-> Benzamide [cytosol] + proton [cytosol] | several | - | - | -
BZte: beta-glucuronidase reaction product export Benzoate | benzoate [cytosol] -> benzoate [extracellular space] | several | - | - | -
CAt4i: Calcium transport via proton antiport, irreversible | calcium(2+) [extracellular space] + proton [cytosol] -> calcium(2+) [cytosol] + proton [extracellular space] | several | - | - | -
CD2abc1: cadmium transport out via ABC system | ATP [cytosol] + Cadmium [cytosol] + Water [cytosol] -> ADP [cytosol] + Cadmium [extracellular space] + proton [cytosol] + hydrogenphosphate [cytosol] | several | 3.6.3.3, 3.6.3.46 | U3G_RS16440 | -
CGLYabc: L-cysteinylglycine transport via ABC system | ATP [cytosol] + L-cysteinylglycine [extracellular space] + Water [cytosol] -> ADP [cytosol] + L-cysteinylglycine [cytosol] + proton [cytosol] + hydrogenphosphate [cytosol] | several | - | (U3G_RS08365 or U3G_RS08385) or (U3G_RS08395 or U3G_RS08355) or (U3G_RS08380 or U3G_RS08360) or U3G_RS16000 or (U3G_RS08375 or U3G_RS04960 or U3G_RS08370) | -
CHLabc: choline transport via ABC system | ATP [cytosol] + Choline [extracellular space] + Water [cytosol] -> ADP [cytosol] + Choline [cytosol] + proton [cytosol] + hydrogenphosphate [cytosol] | several | - | (U3G_RS15895 and U3G_RS15910 and U3G_RS15905 and U3G_RS15900) or U3G_RS07285 | -
CHLt2r: choline transport via proton symport, reversible | Choline [extracellular space] + proton [extracellular space] <-> Choline [cytosol] + proton [cytosol] | several | - | U3G_RS16725 | -
CHOLabc: Choline ABC transport | ATP [cytosol] + Choline sulfate [extracellular space] + Water [cytosol] -> ADP [cytosol] + Choline sulfate [cytosol] + proton [cytosol] + hydrogenphosphate [cytosol] | several | - | U3G_RS15905 and U3G_RS15900 and U3G_RS15910 and U3G_RS15895 | -
CO2t: CO2 Transporter via Diffusion | Carbon dioxide [extracellular space] <-> Carbon dioxide [cytosol] | several | - | - | -
COBALTt5: cobalt transport in/out via permease (no H+) | Co2+ [cytosol] <-> Co2+ [extracellular space] | several | - | U3G_RS15410 or U3G_RS15560 | -
CRNabc: L-carnitine transport via ABC system | ATP [cytosol] + L-Carnitine [extracellular space] + Water [cytosol] -> ADP [cytosol] + L-Carnitine [cytosol] + proton [cytosol] + hydrogenphosphate [cytosol] | several | - | U3G_RS15895 and U3G_RS15910 and U3G_RS15900 and U3G_RS15905 | -
CTBTabc: Crotono-betaine ABC transport | ATP [cytosol] + crotonobetaine [extracellular space] + Water [cytosol] -> ADP [cytosol] + crotonobetaine [cytosol] + proton [cytosol] + hydrogenphosphate [cytosol] | several | - | unknown gene and U3G_RS07280 and unknown gene | -
CYSabc: L-cysteine transport via ABC system | ATP [cytosol] + L-cysteine [extracellular space] + Water [cytosol] -> ADP [cytosol] + L-cysteine [cytosol] + proton [cytosol] + hydrogenphosphate [cytosol] | several | 3.6.3.21 | U3G_RS15740 | -
CYTDt2: cytidine transport in via proton symport | Cytidine [extracellular space] + proton [extracellular space] -> Cytidine [cytosol] + proton [cytosol] | several | - | U3G_RS06295 | -
CYTDt4: Cytidine Transport in via Sodium Symport | Cytidine [extracellular space] + Sodium [extracellular space] -> Cytidine [cytosol] + Sodium [cytosol] | several | - | U3G_RS05330 | -
DACTt3: diacetyl transport out via proton antiport | Diacetyl [cytosol] + proton [extracellular space] -> Diacetyl [extracellular space] + proton [cytosol] | several | - | - | -
DADNt2r: deoxyadenosine transport in via proton symport reversible | 2-deoxyadenosine [extracellular space] + proton [extracellular space] <-> 2-deoxyadenosine [cytosol] + proton [cytosol] | several | - | U3G_RS06295 and unknown gene | -
DALAt2r: D-Alanine Transport via Proton Symport | D-alanine [extracellular space] + proton [extracellular space] <-> D-alanine [cytosol] + proton [cytosol] | several | - | (U3G_RS11820 or U3G_RS15860) or U3G_RS10185 or (unknown gene and (U3G_RS15860 or U3G_RS11820)) | -
DCYTt2r: deoxycytidine transport in via proton symport reversible | Deoxycytidine [extracellular space] + proton [extracellular space] <-> Deoxycytidine [cytosol] + proton [cytosol] | several | - | U3G_RS06295 | -
DFDCYTDabc: Gemcitabine (2,2-difluorodeoxycytidine) Purine nucleoside ABC transporter | ATP [cytosol] + Gemcitabine [extracellular space] + Water [cytosol] -> ADP [cytosol] + Gemcitabine [cytosol] + proton [cytosol] + hydrogenphosphate [cytosol] | several | - | - | -
DFDURIte: 2,2-Difluorodeoxyuridine export | 2,2-Difluorodeoxyuridine [cytosol] -> 2,2-Difluorodeoxyuridine [extracellular space] | several | - | - | -
DGSNt2: deoxyguanosine transport in via proton symport | Deoxyguanosine [extracellular space] + proton [extracellular space] -> Deoxyguanosine [cytosol] + proton [cytosol] | several | - | U3G_RS06295 | -
DINSt2: deoxyinosine transport in via proton symport | Deoxyinosine [extracellular space] + proton [extracellular space] -> Deoxyinosine [cytosol] + proton [cytosol] | several | - | U3G_RS06295 | -
DRIBabc: Deoxyribose transport via ABC system | ATP [cytosol] + 2-deoxy-D-ribose [extracellular space] + Water [cytosol] -> ADP [cytosol] + 2-deoxy-D-ribose [cytosol] + proton [cytosol] + hydrogenphosphate [cytosol] | several | - | unknown genes and U3G_RS05120 and unknown gene | -
DSERt2r: d_Serine transport via proton symport | proton [extracellular space] + D-serine [extracellular space] <-> proton [cytosol] + D-serine [cytosol] | several | - | U3G_RS15860 or U3G_RS11820 | -
DURIt2: deoxyuridine transport in via proton symport | Deoxyuridine [extracellular space] + proton [extracellular space] -> Deoxyuridine [cytosol] + proton [cytosol] | several | - | U3G_RS06295 | -
D_LACt2: D-Lactate Transport via Proton Symport | proton [extracellular space] + D-lactate [extracellular space] <-> proton [cytosol] + D-lactate [cytosol] | several | - | - | -
ETOHt2r: ethanol reversible transport via proton symport | Ethanol [extracellular space] + proton [extracellular space] <-> Ethanol [cytosol] + proton [cytosol] | several | - | - | -
F1PPt: Fucose 1-phosphate transport via phosphate antiport | L-Fucose 1-phosphate [extracellular space] + 2 hydrogenphosphate [cytosol] <-> L-Fucose 1-phosphate [cytosol] + 2 hydrogenphosphate [extracellular space] | several | - | U3G_RS04885 | -
FE2abc: iron (II) transport via ABC system | ATP [cytosol] + Fe2+ [extracellular space] + Water [cytosol] -> ADP [cytosol] + Fe2+ [cytosol] + proton [cytosol] + hydrogenphosphate [cytosol] | several | - | U3G_RS16570 or U3G_RS16405 | -
FE3abc: iron (III) transport via ABC system | ATP [cytosol] + Fe3+ [extracellular space] + Water [cytosol] -> ADP [cytosol] + Fe3+ [cytosol] + proton [cytosol] + hydrogenphosphate [cytosol] | several | 3.6.3.30 | - | -
FE3t4: iron III transport | Fe3+ [extracellular space] -> Fe3+ [cytosol] | several | - | U3G_RS05475 and U3G_RS05480 | -
FECRMabc: Ferrichrome transport via ABC module | ATP [cytosol] + Ferrichrome [extracellular space] + Water [cytosol] -> ADP [cytosol] + Ferrichrome [cytosol] + proton [cytosol] + hydrogenphosphate [cytosol] | several | - | ((U3G_RS07340 or U3G_RS07335) and U3G_RS07345 and U3G_RS07350) or (unknown gene and U3G_RS06920 and unknown genes or (U3G_RS14590 and U3G_RS14585) or (U3G_RS14595 or U3G_RS08600 or U3G_RS04365) | -
FEDCabc: iron (III) dicitrate transport via ABC system | ATP [cytosol] + 2 Citrate [extracellular space] + Fe3+ [extracellular space] + Water [cytosol] -> ADP [cytosol] + 2 Citrate [cytosol] + Fe3+ [cytosol] + proton [cytosol] + hydrogenphosphate [cytosol] | several | - | U3G_RS06735 | -
FOLABCCte: Folate Transport by ABCa11 | ATP [cytosol] + Folate [cytosol] + Water [cytosol] -> ADP [cytosol] + Folate [extracellular space] + proton [cytosol] + hydrogenphosphate [cytosol] | several | - | 1158697.3.2132_27.peg | -
FORt2r: formate transport in via proton symport | Formate [extracellular space] + proton [extracellular space] <-> Formate [cytosol] + proton [cytosol] | several | - | U3G_RS15685 or U3G_RS05290 | -
FRUpts: D-fructose transport via PEP:Pyr PTS | D-Fructose [extracellular space] + Phosphoenolpyruvate [cytosol] -> D-Fructose 1-phosphate [cytosol] + Pyruvate [cytosol] | several | - | U3G_RS07175 and U3G_RS08830 and U3G_RS07175 and unknown gene and U3G_RS07175 | -
G6Pt6_2: Glucose-6-phosphate transport via phosphate antiport | D-Glucose 6-phosphate [extracellular space] + 2 hydrogenphosphate [cytosol] -> D-Glucose 6-phosphate [cytosol] + 2 hydrogenphosphate [extracellular space] | several | - | U3G_RS04885 | -
GALTpts: Galactitol transport via PEP:Pyr PTS | galactitol [extracellular space] + Phosphoenolpyruvate [cytosol] -> Galactitol 1-phosphate [cytosol] + Pyruvate [cytosol] | several | - | U3G_RS05005 and unknown gene and U3G_RS05000 and U3G_RS08830 and U3G_RS05010 | -
GALabc: D-galactose transport via ABC system | ATP [cytosol] + D-Galactose [extracellular space] + Water [cytosol] -> ADP [cytosol] + D-Galactose [cytosol] + proton [cytosol] + hydrogenphosphate [cytosol] | several | 3.6.3.17 | - | -
GAMpts: D-glucosamine transport via PEP:Pyr PTS | D-Glucosamine [extracellular space] + Phosphoenolpyruvate [cytosol] -> D-Glucosamine 6-phosphate [cytosol] + Pyruvate [cytosol] | several | - | unknown gene and U3G_RS08830 | -
GBBTNabc: gbbtn[c] ABC transport | ATP [cytosol] + gamma-butyrobetaine [extracellular space] + Water [cytosol] -> ADP [cytosol] + gamma-butyrobetaine [cytosol] + proton [cytosol] + hydrogenphosphate [cytosol] | several | - | U3G_RS07280 and unknown genes | -
GLCNt2r: D-gluconate transport via proton symport, reversible | D-gluconate [extracellular space] + proton [extracellular space] <-> D-gluconate [cytosol] + proton [cytosol] | several | - | U3G_RS16175 | -
GLCabc: D-glucose transport via ABC system | ATP [cytosol] + D-glucose [extracellular space] + Water [cytosol] -> ADP [cytosol] + D-glucose [cytosol] + proton [cytosol] + hydrogenphosphate [cytosol] | several | 3.6.3.17 | U3G_RS04845 | -
GLCpts: D-glucose transport via PEP:Pyr PTS | D-glucose [extracellular space] + Phosphoenolpyruvate [cytosol] -> D-Glucose 6-phosphate [cytosol] + Pyruvate [cytosol] | several | - | ((U3G_RS16345 or U3G_RS10505 or U3G_RS04725) and (U3G_RS16345 or U3G_RS04725) and (U3G_RS04725 or U3G_RS16345)) or ((U3G_RS16345 or U3G_RS04725 or U3G_RS10505) and (U3G_RS04725 or U3G_RS16345) and U3G_RS08830 and unknown gene and (U3G_RS04725 or U3G_RS16345)) or (U3G_RS04985 and U3G_RS04985) | -
GLNabc: L-glutamine transport via ABC system | ATP [cytosol] + L-glutamine [extracellular space] + Water [cytosol] -> ADP [cytosol] + L-glutamine [cytosol] + proton [cytosol] + hydrogenphosphate [cytosol] | several | 3.6.3.21 | 1158697.3.1726_24.peg | -
GLUabc: L-glutamate transport via ABC system | ATP [cytosol] + L-glutamate [extracellular space] + Water [cytosol] -> ADP [cytosol] + L-glutamate [cytosol] + proton [cytosol] + hydrogenphosphate [cytosol] | several | 3.6.3.21 | U3G_RS12640 | -
GLUt2r: L-glutamate transport via proton symport, reversible | L-glutamate [extracellular space] + proton [extracellular space] <-> L-glutamate [cytosol] + proton [cytosol] | several | - | U3G_RS15590 | -
GLYASNabc: Glycyl-L-asparagine transport via ABC system | ATP [cytosol] + Glycyl-L-asparagine [extracellular space] + Water [cytosol] -> ADP [cytosol] + Glycyl-L-asparagine [cytosol] + proton [cytosol] + hydrogenphosphate [cytosol] | several | - | (U3G_RS08385 or U3G_RS08365) or (U3G_RS08395 or U3G_RS08355) or (U3G_RS08360 or U3G_RS08380) or U3G_RS16000 or (U3G_RS08370 or U3G_RS08375 or U3G_RS04960) | -
GLYASPabc: Glycyl-L-aspartate transport via ABC system | ATP [cytosol] + Glycyl-L-aspartate [extracellular space] + Water [cytosol] -> ADP [cytosol] + Glycyl-L-aspartate [cytosol] + proton [cytosol] + hydrogenphosphate [cytosol] | several | - | (U3G_RS08385 or U3G_RS08365) or (U3G_RS08395 or U3G_RS08355) or (U3G_RS08360 or U3G_RS08380) or U3G_RS16000 or (U3G_RS08375 or U3G_RS04960 or U3G_RS08370) | -
GLYBabc: Glycine betaine transport via ABC system | ATP [cytosol] + glycine betaine [extracellular space] + Water [cytosol] -> ADP [cytosol] + glycine betaine [cytosol] + proton [cytosol] + hydrogenphosphate [cytosol] | several | - | unknown genes and U3G_RS07280) or U3G_RS07280 | -
GLYBt2r: Glycine betaine transport via proton symport, reversible | glycine betaine [extracellular space] + proton [extracellular space] <-> glycine betaine [cytosol] + proton [cytosol] | several | - | U3G_RS14635 or U3G_RS10150 | -
GLYC3Pti: glycerol-3-phosphate transport in via proton symport irreversible | Glycerol 3-phosphate [extracellular space] + proton [extracellular space] -> Glycerol 3-phosphate [cytosol] + proton [cytosol] | several | - | U3G_RS05445 | -
GLYCYSabc: Gly-Cys ABC transporter | ATP [cytosol] + Gly-Cys [extracellular space] + Water [cytosol] -> ADP [cytosol] + Gly-Cys [cytosol] + proton [cytosol] + hydrogenphosphate [cytosol] | several | - | (U3G_RS08365 or U3G_RS08385) or (U3G_RS08395 or U3G_RS08355) or (U3G_RS08380 or U3G_RS08360) or U3G_RS16000 or (U3G_RS08370 or U3G_RS08375 or U3G_RS04960) | -
GLYCt: Glycerol Transport via Channel | Glycerol [cytosol] <-> Glycerol [extracellular space] | several | - | U3G_RS09895 | -
GLYGLNabc: Glycyl-L-glutamine transport via ABC system | ATP [cytosol] + Glycyl-L-glutamine [extracellular space] + Water [cytosol] -> ADP [cytosol] + Glycyl-L-glutamine [cytosol] + proton [cytosol] + hydrogenphosphate [cytosol] | several | - | (U3G_RS08385 or U3G_RS08365) or (U3G_RS08395 or U3G_RS08355) or (U3G_RS08380 or U3G_RS08360) or U3G_RS16000 or (U3G_RS08370 or U3G_RS08375 or U3G_RS04960) | -
GLYGLUabc: Glycyl-L-glutamate transport via ABC system | ATP [cytosol] + Glycyl-L-glutamate [extracellular space] + Water [cytosol] -> ADP [cytosol] + Glycyl-L-glutamate [cytosol] + proton [cytosol] + hydrogenphosphate [cytosol] | several | - | (U3G_RS08365 or U3G_RS08385) or (U3G_RS08355 or U3G_RS08395) or (U3G_RS08360 or U3G_RS08380) or U3G_RS16000 or (U3G_RS08370 or U3G_RS04960 or U3G_RS08375) | -
GLYLEUPEPT1tc: Transport of Glycylleucine by the Apical Pept1 Amino Acid Transporters | Glycylleucine [extracellular space] + proton [extracellular space] -> Glycylleucine [cytosol] + proton [cytosol] | several | - | (U3G_RS08385 or U3G_RS08365) or (U3G_RS08395 or U3G_RS08355) or (U3G_RS08380 or U3G_RS08360) or U3G_RS16000 or (U3G_RS04960 or U3G_RS08375 or U3G_RS08370) | -
GLYMETabc: Glycyl-L-methionine transport via ABC system | ATP [cytosol] + Glycyl-L-methionine [extracellular space] + Water [cytosol] -> ADP [cytosol] + Glycyl-L-methionine [cytosol] + proton [cytosol] + hydrogenphosphate [cytosol] | several | - | (U3G_RS08385 or U3G_RS08365) or (U3G_RS08395 or U3G_RS08355) or (U3G_RS08380 or U3G_RS08360) or U3G_RS16000 or (U3G_RS04960 or U3G_RS08375 or U3G_RS08370) | -
GLYPHEabc: Glycyl-L-phenylalanine transport via ABC system | ATP [cytosol] + Glycylphenylalanine [extracellular space] + Water [cytosol] -> ADP [cytosol] + Glycylphenylalanine [cytosol] + proton [cytosol] + hydrogenphosphate [cytosol] | several | - | (U3G_RS08385 or U3G_RS08365) or (U3G_RS08355 or U3G_RS08395) or (U3G_RS08380 or U3G_RS08360) or U3G_RS16000 or (U3G_RS04960 or U3G_RS08375 or U3G_RS08370) | -